One subsystem of BPE_RA7 (Devlin-Moyer/macaw), a genome-scale metabolic model of an organism or community that the file does not name: 4 reactions and 4 genes.

- (-)CH2H4folate + NADP+ <=> 5-10-METHENYL-THF-GLU-N + NADPH in the system. 5,10-methylenetetrahydrofolate:NADP+ oxidoreductase;methylenetetrahydrofolate dehydrogenase;NADP-dependent methylenetetrahydrofolate dehydrogenase;NADP-dependent methylene tetrahydrofolate dehydrogenase;NADP+-dependent methylenetetrahydrofolate dehydrogenase (EC 1.5.1.5), encoded by BP0990 or BP2522.
- 5-10-METHENYL-THF-GLU-N + H2O <=> FORMYL-THF-GLU-N + H+ in the system. 5,10-methenyl-tetrahydropteroyl-[gamma-Glu] 5-hydrolase (decyclizing);methenyl tetrahydrofolate cyclohydrolase;5,10-methenyltetrahydrofolate 5-hydrolase (decyclizing);methenyltetrahydrofolate cyclohydrolase (EC 3.5.4.9), encoded by BP0990 or BP2522.
- (-)CH2H4folate + NADH + H+ => 5-METHYL-THF-GLU-N + NAD+ in the system. 5,10-methylenetetrahydrofolate reductase;methylene tetrahydrofolate reductase (EC 1.5.1.20), encoded by BP3066.
- formate + NADP+ <=> CO2 + NADPH in the system. NADP-dependent formate dehydrogenase (EC 1.2.1.43), encoded by BP1472.

Genes: BP0990, BP2522, BP3066, BP1472

Subsystem: reductive acetyl coenzyme A pathway I (homoacetogenic bacteria)